Arabinogalactan biosynthesis - Mycobacterium - Pseudomonas putida NBRC 14164
KEGG pathway ppun00572
Organism: Pseudomonas putida NBRC 14164 (Prokaryotes > Bacteria > other Gammaproteobacteria > Pseudomonas)
Genes are placed on KEGG's reference pathway by orthology. The organism may not use every step.
Class: Metabolism > Glycan biosynthesis and metabolism

Just like lipoarabinomannan (map00571), arabinogalactan (AG) is a major heteropolysaccharide found on the mycobacterium cell wall. AG consists of a linear galactan chain of galactofuranosyl (Galf) residues covalently connected to peptidoglycan (PG), with branches of three similar arabinan chains comprising arabinofuranosyl (Araf) residues. The non-reducing ends of arabinans are often covalently attached to the long fatty acids of mycolic acids. Thus, the covalently linked network of PG and mycolylated AG, termed the mycolyl-arabinogalactan-peptidoglycan (mAGP) complex, forms an exceptionally robust cell wall and provides a permeability barrier to antibiotics.

Reactions
- GlcNAc-pyrophosphoryldecaprenol + dTDP-L-rhamnose => Rhamnosyl-N-acetyl-glucosaminyl-decaprenyl diphosphate. dTDP-L-rhamnose + GlcNAc-pyrophosphoryldecaprenol <=> dTDP + Rhamnosyl-N-acetyl-glucosaminyl-decaprenyl diphosphate (R12077, EC 2.4.1.289). Catalysed by N-acetylglucosaminyl-diphospho-decaprenol L-rhamnosyltransferase: PP4_25070.
